One subsystem of KBase model GCF_000166415.1, a genome-scale metabolic model of Halanaerobium hydrogeniformans: 5 reactions and 1 gene.
The model file names no subsystems; reactions are grouped by the subsystem or pathway that their identifiers have in BiGG, VMH, KEGG or MetaCyc, so a group may be only a fragment of its pathway.

- (S)-Hydroxydecanoyl-CoA ⇌ H2O + (2E)-Decenoyl-CoA in the cytosol. (S)-Hydroxydecanoyl-CoA hydro-lyase (EC 4.2.1.17, 4.2.1.74), encoded by HALSA_RS01955.
- (S)-3-Hydroxydodecanoyl-CoA ⇌ H2O + (2E)-Dodecenoyl-CoA in the cytosol. (S)-3-Hydroxydodecanoyl-CoA hydro-lyase (EC 4.2.1.17, 4.2.1.74), encoded by HALSA_RS01955.
- (S)-3-Hydroxyhexadecanoyl-CoA ⇌ H2O + (2E)-Hexadecenoyl-CoA in the cytosol. (S)-3-Hydroxyhexadecanoyl-CoA hydro-lyase (EC 4.2.1.17, 4.2.1.74), encoded by HALSA_RS01955.
- (S)-Hydroxyoctanoyl-CoA ⇌ H2O + (2E)-Octenoyl-CoA in the cytosol. (S)-Hydroxyoctanoyl-CoA hydro-lyase (EC 4.2.1.17, 4.2.1.74), encoded by HALSA_RS01955.
- (S)-3-Hydroxytetradecanoyl-CoA ⇌ H2O + (2E)-Tetradecenoyl-CoA in the cytosol. (S)-3-Hydroxytetradecanoyl-CoA hydro-lyase (EC 4.2.1.17, 4.2.1.74), encoded by HALSA_RS01955.

Subsystem: Fatty acid elongation